One subsystem of Planktothrix_agardhii_NIVA-CYA_56_3_net_KBase_model (jackmeersman/ComputationalBiologyResearch), a genome-scale metabolic model of Planktothrix agardhii: 3 reactions and 4 genes.
The model file names no subsystems; reactions are grouped by the subsystem or pathway that their identifiers have in BiGG, VMH, KEGG or MetaCyc, so a group may be only a fragment of its pathway.

reaction | equation | compartment | EC | gene rule | PMID
ATP:acetate phosphotransferase | ATP + Acetate ⇌ ADP + Acetylphosphate | cytosol_0 | 2.7.2.1, 2.7.2.15 | kb|g.215753.CDS.3179 | -
acetyl CoA phosphate acetyltransferase | Phosphate + Acetyl-CoA ⇌ CoA + Acetylphosphate | cytosol_0 | 2.3.1.8 | kb|g.215753.CDS.1917 | -
L-arginine:taurine amidinotransferase | L-Arginine + Taurine ⇌ Ornithine + Taurocyamine | cytosol_0 | 2.1.4.1 | kb|g.215753.CDS.3453 or kb|g.215753.CDS.3536 | -

Genes: kb|g.215753.CDS.3179, kb|g.215753.CDS.3453, kb|g.215753.CDS.3536, kb|g.215753.CDS.1917

Subsystem: Taurine and hypotaurine metabolism